Cardiolipin Biosynthesis CL(14:0/14:0/18:3(6Z,9Z,12Z)/20:3(5Z,8Z,11Z)) (SMP0082761, PW083779)

Organism: Caenorhabditis elegans
Category: Metabolic

Description:
Cardiolipin (CL) is an important component of the inner mitochondrial membrane where it constitutes about 20% of the total lipid composition. It is essential for the optimal function of numerous enzymes that are involved in mitochondrial energy metabolism (Wikipedia). Cardiolipin biosynthesis occurs mainly in the mitochondria, but there also exists an alternative synthesis route for CDP-diacylglycerol that takes place in the endoplasmic reticulum. This second route may supplement this pathway. All membrane-localized enzymes are coloured dark green in the image. First, dihydroxyacetone phosphate (or glycerone phosphate) from glycolysis is used by the cytosolic enzyme glycerol-3-phosphate dehydrogenase [NAD(+)] to synthesize sn-glycerol 3-phosphate. Second, the mitochondrial outer membrane enzyme glycerol-3-phosphate acyltransferase esterifies an acyl-group to the sn-1 position of sn-glycerol 3-phosphate to form 1-acyl-sn-glycerol 3-phosphate (lysophosphatidic acid or LPA). Third, the enzyme 1-acyl-sn-glycerol-3-phosphate acyltransferase converts LPA into phosphatidic acid (PA or 1,2-diacyl-sn-glycerol 3-phosphate) by esterifying an acyl-group to the sn-2 position of the glycerol backbone. PA is then transferred to the inner mitochondrial membrane to continue cardiolipin synthesis. Fourth, magnesium-dependent phosphatidate cytidylyltransferase catalyzes the conversion of PA into CDP-diacylglycerol. Fifth, CDP-diacylglycerol--glycerol-3-phosphate 3-phosphatidyltransferase synthesizes phosphatidylglycerophosphate (PGP). Sixth, phosphatidylglycerophosphatase and protein-tyrosine phosphatase dephosphorylates PGP to form phosphatidylglycerol (PG). Last, cardiolipin synthase catalyzes the synthesis of cardiolipin by transferring a phosphatidyl group from a second CDP-diacylglycerol to PG.

Reactions and transport:
1. NADH + Dihydroxyacetone phosphate + Hydrogen Ion => NAD + Glycerol 3-phosphate; enzyme: Glycerol-3-phosphate dehydrogenase [NAD(+)], cytoplasmic (gpdh-2)
2. Tetradecanoyl-CoA + Glycerol 3-phosphate => Coenzyme A + LPA(14:0/0:0); enzyme: Probable glycerol-3-phosphate acyltransferase, mitochondrial (acl-6)
3. LPA(14:0/0:0) + Tetradecanoyl-CoA => Coenzyme A + PA(14:0/14:0); enzyme: Putative 1-acyl-sn-glycerol-3-phosphate acyltransferase acl-1 (acl-1)
4. Transport: PA(14:0/14:0) [Mitochondrial Outer Membrane] => PA(14:0/14:0) [Mitochondrial Inner Membrane]
5. PA(14:0/14:0) + Cytidine triphosphate => CDP-DG(14:0/14:0) + Pyrophosphate; enzyme: Phosphatidate cytidylyltransferase (cdgs-1); EC 2.7.7.41
6. CDP-DG(14:0/14:0) + Glycerol 3-phosphate => Cytidine monophosphate + PGP(14:0/14:0); enzyme: CDP-diacylglycerol--glycerol-3-phosphate 3-phosphatidyltransferase (pgs-1); EC 2.7.8.5
7. Water + PGP(14:0/14:0) => PG(14:0/14:0) + Phosphate; enzyme: Uncharacterized protein (F13D11.3)
8. PG(14:0/14:0) + CDP-DG(18:3(6Z,9Z,12Z)/20:3(5Z,8Z,11Z)) => Cytidine monophosphate + CL(14:0/14:0/18:3(6Z,9Z,12Z)/20:3(5Z,8Z,11Z)); enzyme: Probable cardiolipin synthase (CMP-forming) (crls-1)

Linked pathways:
Glycolysis via Dihydroxyacetone phosphate

Proteins:
Probable glycerol-3-phosphate dehydrogenase 2 (gpdh-2, P34517); Probable cardiolipin synthase (CMP-forming) (crls-1, O01916); Uncharacterized protein (F13D11.3, Q19388); CDP-diacylglycerol--glycerol-3-phosphate 3-phosphatidyltransferase (pgs-1, Q9BL79); Phosphatidate cytidylyltransferase (cdgs-1, P53439); Putative 1-acyl-sn-glycerol-3-phosphate acyltransferase acl-1 (acl-1, Q93841); Probable glycerol-3-phosphate acyltransferase, mitochondrial (acl-6, Q22949)

Metabolites:
CDP-DG(14:0/14:0); CDP-DG(18:3(6Z,9Z,12Z)/20:3(5Z,8Z,11Z)); CL(14:0/14:0/18:3(6Z,9Z,12Z)/20:3(5Z,8Z,11Z)); Coenzyme A; Cytidine monophosphate; Cytidine triphosphate; Dihydroxyacetone phosphate; Glycerol 3-phosphate; Hydrogen Ion; LPA(14:0/0:0); NAD; NADH; PA(14:0/14:0); PG(14:0/14:0); PGP(14:0/14:0); Phosphate; Pyrophosphate; Tetradecanoyl-CoA; Water